One subsystem of Lactobacillus casei ATCC 334 (Tjmoutinho/Lactobacillus), a genome-scale metabolic model of Lacticaseibacillus paracasei ATCC 334: 11 reactions and 7 genes.
The model file names no subsystems; reactions are grouped by the subsystem or pathway that their identifiers have in BiGG, VMH, KEGG or MetaCyc, so a group may be only a fragment of its pathway.

- NADP + 5-Methyltetrahydrofolate <=> NADPH + H+ + 5-10-Methylenetetrahydrofolate in the cytosol. 5-methyltetrahydrofolate:NADP+ oxidoreductase (EC 1.5.1.20), encoded by 321967_._11_._peg_._625.
- NADP + 5-10-Methylenetetrahydrofolate <=> NADPH + 5-10-Methenyltetrahydrofolate in the cytosol. 5,10-methylenetetrahydrofolate:NADP+ oxidoreductase (EC 1.5.1.5), encoded by 321967_._11_._peg_._1620 and 321967_._11_._peg_._1620.
- H2O + 5-10-Methenyltetrahydrofolate <=> H+ + 10-Formyltetrahydrofolate in the cytosol. 5,10-Methenyltetrahydrofolate 5-hydrolase(decyclizing) (EC 3.5.4.9), encoded by 321967_._11_._peg_._1440 or (321967_._11_._peg_._1620 and 321967_._11_._peg_._1620).
- ATP + Formate + Tetrahydrofolate <=> ADP + Phosphate + 10-Formyltetrahydrofolate in the cytosol. Formate:tetrahydrofolate ligase (ADP-forming) (EC 6.3.4.3), encoded by 321967_._11_._peg_._1440.
- 2 H+ + Tetrahydrofolate + N-Formyl-GAR <=> H2O + 5-10-Methenyltetrahydrofolate + GAR in the cytosol. rxn03005 (EC 2.1.2.2), encoded by 321967_._11_._peg_._1727.
- H2O + 5-10-Methenyltetrahydrofolate <=> H+ + 5-Formyltetrahydrofolate in the cytosol. S-Aminomethyldihydrolipoylprotein:(6S)-tetrahydrofolate aminomethyltransferase (ammonia-forming) (EC 2.1.2.10), encoded by 321967_._11_._peg_._1727.
- L-Glutamate + 5-Formyltetrahydrofolate <=> H+ + Tetrahydrofolate + N-Formyl-L-glutamate in the cytosol. 5-Formyltetrahydrofolate:L-glutamate N-formiminotransferase (EC 2.1.2.5), encoded by 321967_._11_._peg_._1606.
- NADP + Tetrahydrofolate <=> NADPH + H+ + Dihydrofolate in the cytosol. 5,6,7,8-Tetrahydrofolate:NADP+ oxidoreductase (EC 1.5.1.3), encoded by 321967_._11_._peg_._1367.
- NADP + Dihydrofolate <=> NADPH + H+ + Folate in the cytosol. Dihydrofolate:NADP+ oxidoreductase (EC 1.5.1.3), encoded by 321967_._11_._peg_._1367.
- ATP + 5-Formyltetrahydrofolate => ADP + Phosphate + 5-10-Methenyltetrahydrofolate in the cytosol. 5-Formyltetrahydrofolate cyclo-ligase (ADP-forming) (EC 6.3.3.2), encoded by 321967_._11_._peg_._737.
- NAD + 5-Methyltetrahydrofolate <=> NADH + H+ + 5-10-Methylenetetrahydrofolate in the cytosol. 5-methyltetrahydrofolate:NAD+ oxidoreductase (EC 1.5.1.20), encoded by 321967_._11_._peg_._625.

Subsystem: One carbon pool by folate